AGORA2 Staphylococcus aureus subsp aureus 11819 97: Ubiquinone and other terpenoid-quinone biosynthesis
Organism: Staphylococcus aureus subsp aureus 11819 97
24 reactions and 10 genes.

- 4-hydroxybenzoate + all-trans-Octaprenyl diphosphate -> 3-Octaprenyl-4-hydroxybenzoate + Diphosphate in the cytosol. Hydroxybenzoate octaprenyltransferase (EC 2.5.1.39), no gene assigned.
- 3-Octaprenyl-4-hydroxybenzoate + H+ -> 2-Octaprenylphenol + CO2 in the cytosol. Octaprenyl-hydroxybenzoate decarboxylase (EC 4.1.1.-), no gene assigned.
- 2-Octaprenylphenol + 2 ATP + 3 H2O + NAD+ -> 2-Octaprenyl-6-hydroxyphenol + 2 ADP + 3 H+ + NADH + 2 phosphate in the cytosol. 2-Octaprenylphenol hydroxylase (anaerobic), no gene assigned.
- 2-Octaprenyl-6-hydroxyphenol + S-Adenosyl-L-methionine -> 2-Octaprenyl-6-methoxyphenol + S-Adenosyl-L-homocysteine + H+ in the cytosol. 2-octaprenyl-6-hydroxyphenol methylase (EC 2.1.1.222, 2.1.1.64), no gene assigned.
- 2-Octaprenyl-6-methoxyphenol + 2 ATP + 3 H2O + NAD+ -> 2-Octaprenyl-6-methoxy-1,4-benzoquinol + 2 ADP + 3 H+ + NADH + 2 phosphate in the cytosol. 2-octaprenyl-6-methoxyphenol hydroxylase (anaerobic) (EC 1.14.13.-), no gene assigned.
- 2-Octaprenyl-6-methoxy-1,4-benzoquinol + S-Adenosyl-L-methionine -> 2-Octaprenyl-3-methyl-6-methoxy- 1,4-benzoquinol + S-Adenosyl-L-homocysteine + H+ in the cytosol. 2-Octaprenyl-6-methoxy-benzoquinol methylase (EC 2.1.1.201), no gene assigned.
- 2-Octaprenyl-3-methyl-6-methoxy- 1,4-benzoquinol + 2 ATP + 3 H2O + NAD+ -> 2-Octaprenyl-3-methyl-5-hydroxy-6-methoxy-1,4-benzoquinol + 2 ADP + 3 H+ + NADH + 2 phosphate in the cytosol. 2-Octaprenyl-3-methyl-6-methoxy-1,4-benzoquinol hydroxylase (anaerobic) (EC 1.14.13.-), no gene assigned.
- 2-Octaprenyl-3-methyl-5-hydroxy-6-methoxy-1,4-benzoquinol + S-Adenosyl-L-methionine -> S-Adenosyl-L-homocysteine + H+ + Ubiquinol-8 in the cytosol. 3-Dimethylubiquinonol 3-methyltransferase (EC 2.1.1.64), no gene assigned.
- S-Adenosyl-L-homocysteine + Menaquinol 7 + NADP+ -> 2-Demethylmenaquinone 7 + S-Adenosyl-L-methionine + NADPH in the cytosol. S-adenosylmethione,2-demthylmenaquinone methyltransferase (menaquinone 7), no gene assigned.
- 2-Demethylmenaquinone 7 + CO2 + NADH + Diphosphate -> 1,4-Dihydroxy-2-naphthoate + all-trans-Heptaprenyl diphosphate + NAD+ in the cytosol. 1,4-dihydroxy-2-naphthoate polyprenyltransferase (EC 2.5.1.74), no gene assigned.
- 1,4-Dihydroxy-2-naphthoate + all-trans-Octaprenyl diphosphate -> 2-Demethylmenaquinone 8 + CO2 + H+ + Diphosphate in the cytosol. 1,4-dihydroxy-2-naphthoate octaprenyltransferase, encoded by 1123523.3.977.peg.
- 2-Demethylmenaquinone 8 + S-Adenosyl-L-methionine <-> S-Adenosyl-L-homocysteine + H+ + Menaquinone 8 in the cytosol. S-adenosylmethione:2-demthylmenaquinone methyltransferase (menaquinone 8), encoded by 1123523.3.1404.peg.
- 1,4-Dihydroxy-2-naphthoate + H+ + all-trans-Octaprenyl diphosphate -> 2-Demethylmenaquinol 8 + CO2 + Diphosphate in the cytosol. 1,4-dihydroxy-2-naphthoate octaprenyltransferase (EC 2.5.1.74), no gene assigned.
- 2-Demethylmenaquinol 8 + S-Adenosyl-L-methionine -> S-Adenosyl-L-homocysteine + H+ + Menaquinol 8 in the cytosol. S-adenosylmethione:2-demthylmenaquinole methyltransferase (menaquinone 8) (EC 2.1.1.163), no gene assigned.
- 2-Oxoglutarate + H+ + Isochorismate <-> 2-Succinyl-6-hydroxy-2,4-cyclohexadiene-1-carboxylate + CO2 + Pyruvate in the cytosol. 2 succinyl 6 hydroxy 2 4 cyclohexadiene 1 carboxylate synthase (EC 4.2.99.20, 2.2.1.9), no gene assigned.
- 2-Succinyl-6-hydroxy-2,4-cyclohexadiene-1-carboxylate -> H2O + o-Succinylbenzoate in the cytosol. O-succinylbenzoate-CoA synthase (EC 4.2.1.-), encoded by MS7_RS09590.
- ATP + CoA + o-Succinylbenzoate -> AMP + Diphosphate + O-Succinylbenzoyl-CoA in the cytosol. o-succinylbenzoate-CoA ligase (EC 6.2.1.26), encoded by 1123523.3.1775.peg.
- H+ + O-Succinylbenzoyl-CoA -> 1,4-Dihydroxy-2-naphthoyl-CoA + H2O in the cytosol. 1,4-dihydroxy-2-naphthoyl-CoA synthase, encoded by MS7_RS05355.
- 1,4-Dihydroxy-2-naphthoyl-CoA + H2O -> CoA + 1,4-Dihydroxy-2-naphthoate + H+ in the cytosol. 1,4-dihydroxy-2-naphthoyl-CoA hydrolase, encoded by 1123523.3.879.peg.
- O-Succinylbenzoyl-CoA -> CoA + 1,4-Dihydroxy-2-naphthoate in the cytosol. naphthoate synthase (EC 4.1.3.36), encoded by 1123523.3.981.peg.
- 4-hydroxybenzoate + Pyruvate <-> chorismate in the cytosol. 4-hydroxybenzoate:pyruvate ligase, reversible, no gene assigned.
- chorismate <-> Isochorismate in the cytosol. isochorismate synthase (EC 5.4.99.6), encoded by 1123523.3.978.peg.
- 2-Oxoglutarate + H+ + Isochorismate -> 2-Succinyl-5-enolpyruvyl-6-hydroxy-3-cyclohexene-1-carboxylate + CO2 in the cytosol. 2-succinyl-5-enolpyruvyl-6-hydroxy-3-cyclohexene-1-carboxylic-acid synthase (EC 2.2.1.9), encoded by 1123523.3.979.peg.
- 2-Succinyl-5-enolpyruvyl-6-hydroxy-3-cyclohexene-1-carboxylate -> 2-Succinyl-6-hydroxy-2,4-cyclohexadiene-1-carboxylate + Pyruvate in the cytosol. 2-succinyl-6-hydroxy-2,4-cyclohexadiene-1-carboxylate synthase (EC 4.2.99.20), encoded by 1123523.3.980.peg.

Genes: 1123523.3.1404.peg, 1123523.3.977.peg, MS7_RS05355, 1123523.3.978.peg, 1123523.3.879.peg, 1123523.3.981.peg, 1123523.3.979.peg, 1123523.3.980.peg, 1123523.3.1775.peg, MS7_RS09590